Pathway: Degradation of aromatic compounds - Halobacillus naozhouensis
KEGG pathway hnz01220
Organism: Halobacillus naozhouensis (Prokaryotes > Bacteria > Bacilli > Halobacillus)
Derived from the reference map by orthology, which does not show that the pathway is active here.
Class: Pathway map

Microorganisms are known to be capable of degrading diverse chemical substances including man-made chemicals in the environment that are mostly aromatic compounds. This diagram illustrates combination patterns of reaction modules for biodegradation of aromatic compounds, consisting of three main types of ring dihydroxylation modules, followed by meta- or ortho-cleavage modules, together with an optional preprocessing module for converting methyl group to carboxyl group on the aromatic ring.

Homoprotocatechuate degradation, homoprotocatechuate => 2-oxohept-3-enedioate (module M00533, partly present)
Step 1: 3,4-Dihydroxyphenylacetate => 2-Hydroxy-5-carboxymethylmuconate semialdehyde. Reaction R03303. No gene is listed for this step.
Step 2: 2-Hydroxy-5-carboxymethylmuconate semialdehyde => 5-Carboxymethyl-2-hydroxymuconate. 2-Hydroxy-5-carboxymethylmuconate semialdehyde + NAD+ + H2O <=> 5-Carboxymethyl-2-hydroxymuconate + NADH + H+ (R04418, EC 1.2.1.60). Catalysed by 5-carboxymethyl-2-hydroxymuconic-semialdehyde dehydrogenase: hpaE (P9989_02615).
Step 3: 5-Carboxymethyl-2-hydroxymuconate <=> 5-Carboxy-2-oxohept-3-enedioate (R04379, EC 5.3.3.10). Catalysed by 5-carboxymethyl-2-hydroxymuconate isomerase: P9989_02595.
Step 4: 5-Carboxy-2-oxohept-3-enedioate => 2-Hydroxyhepta-2,4-dienedioate. 5-Carboxy-2-oxohept-3-enedioate <=> 2-Hydroxyhepta-2,4-dienedioate + CO2 (R04380, EC 4.1.1.68). Catalysed by 5-oxopent-3-ene-1,2,5-tricarboxylate decarboxylase / 2-hydroxyhepta-2,4-diene-1,7-dioate isomerase: P9989_02585, P9989_02590.
Step 5: 2-Hydroxyhepta-2,4-dienedioate => 2-Oxohept-3-enedioate. 2-Oxohept-3-enedioate <=> 2-Hydroxyhepta-2,4-dienedioate (R04134, EC 5.3.3.-). Catalysed by 5-oxopent-3-ene-1,2,5-tricarboxylate decarboxylase / 2-hydroxyhepta-2,4-diene-1,7-dioate isomerase: P9989_02585, P9989_02590.

Further reactions
Catechol => 2-Hydroxymuconate semialdehyde. Catechol + Oxygen <=> 2-Hydroxymuconate semialdehyde (R00816, EC 1.13.11.2). Catalysed by catechol 2,3-dioxygenase: P9989_01050.
2-Hydroxymuconate <=> gamma-Oxalocrotonate (R03966, EC 5.3.2.6). Catalysed by 4-oxalocrotonate tautomerase: P9989_18940.
4-Methylcatechol => 2-Hydroxy-5-methyl-cis,cis-muconic semialdehyde. 4-Methylcatechol + Oxygen <=> 2-Hydroxy-5-methyl-cis,cis-muconic semialdehyde (R05295, EC 1.13.11.2). Catalysed by catechol 2,3-dioxygenase: P9989_01050.
2-Hydroxy-5-methyl-cis,cis-muconate <=> 2-Oxo-5-methyl-cis-muconate (R05389, EC 5.3.2.6). Catalysed by 4-oxalocrotonate tautomerase: P9989_18940.
2-Carboxy-2,5-dihydro-5-oxofuran-2-acetate => 2-Oxo-2,3-dihydrofuran-5-acetate. 2-Carboxy-2,5-dihydro-5-oxofuran-2-acetate <=> 2-Oxo-2,3-dihydrofuran-5-acetate + CO2 (R03470, EC 4.1.1.44). Catalysed by 4-carboxymuconolactone decarboxylase: pcaC (P9989_10885).
2,3-Dihydroxytoluene => 2-Hydroxy-6-keto-2,4-heptadienoate. 2,3-Dihydroxytoluene + Oxygen <=> 2-Hydroxy-6-keto-2,4-heptadienoate (R04089, EC 1.13.11.2). Catalysed by catechol 2,3-dioxygenase: P9989_01050.
4-Hydroxyphenylacetate => 3,4-Dihydroxyphenylacetate. 4-Hydroxyphenylacetate + Oxygen + NADH + H+ <=> 3,4-Dihydroxyphenylacetate + NAD+ + H2O (R02698, EC 1.14.14.9). Catalysed by 4-hydroxyphenylacetate 3-monooxygenase: P9989_02560, hpaB (P9989_02620), hpaB (P9989_15065).
3-Vinylcatechol => 2-Hydroxy-6-oxoocta-2,4,7-trienoate. 3-Vinylcatechol + Oxygen <=> 2-Hydroxy-6-oxoocta-2,4,7-trienoate (R05404, EC 1.13.11.2). Catalysed by catechol 2,3-dioxygenase: P9989_01050.
1-Hydroxymethylnaphthalene => 1-Naphthaldehyde. 1-Hydroxymethylnaphthalene + NAD+ <=> 1-Naphthaldehyde + NADH + H+ (R06917, EC 1.1.1.1). Catalysed by S-(hydroxymethyl)glutathione dehydrogenase / alcohol dehydrogenase: P9989_04770, P9989_15055.
(2-Naphthyl)methanol => 2-Naphthaldehyde. (2-Naphthyl)methanol + NAD+ <=> 2-Naphthaldehyde + NADH + H+ (R06927, EC 1.1.1.1). Catalysed by S-(hydroxymethyl)glutathione dehydrogenase / alcohol dehydrogenase: P9989_04770, P9989_15055.
